One subsystem of m9-EX_T4hcinnm_e:2.02-EX_fer_e:1.4505Context_Model (extrevaro/e-merlin), a genome-scale metabolic model of Pseudomonas putida KT2440: 21 reactions and 27 genes.
The model file names no subsystems; reactions are grouped by the subsystem or pathway that their identifiers have in BiGG, VMH, KEGG or MetaCyc, so a group may be only a fragment of its pathway.

1. L Aspartate 3 hydroxylase
   2-Oxoglutarate + L-Aspartate + O2 => Erythro 3 HydroxyL aspartate + CO2 + Succinate  (cytosol)
   Genes: PP_4222

2. Ferribactin synthase  P putida specific
   L-2,4-Diaminobutanoate + Erythro 3 HydroxyL aspartate + L-Aspartate + Glycine + N5 hydroxyL ornithine + Ornithine + L-Serine => Ferribactin Pputida KT2440 specific + 6 H2O  (cytosol)
   Genes: PP_4219 and PP_4220 and PP_4221 and PP_4243

3. Iron transport from ferric dicitrate via ABC system  periplasm
   ATP C10H12N5O13P3 [cytosol] + Fe(III)dicitrate [periplasm] + H2O [cytosol] => ADP C10H12N5O10P2 [cytosol] + Fe(III)dicitrate [cytosol] + H+ [cytosol] + Phosphate [cytosol]
   Genes: (PP_2416 and PP_2417 and PP_2418) or (PP_2591 and PP_2592 and PP_2593) or (PP_2591 and PP_2592 and PP_2594)

4. Ferric dicitrate chelation
   2 Citrate + Iron (Fe3+) <=> Fe(III)dicitrate  (cytosol)
   Genes: PP_s0001

5. Ferric dicitrate reductase  frxr 42
   Ferredoxin (reduced form 4:2) + 2 Fe(III)dicitrate => 4 Citrate + Ferredoxin (oxidized form 4:2) + 2 Fe2+  (cytosol)
   Genes: PP_1638

6. Ferredoxin oxidoreductase
   Ferredoxin (reduced form 4:2) + H+ + NADP+ <=> Ferredoxin (oxidized form 4:2) + NADPH  (cytosol)
   Genes: (PP_1625 and PP_1638) or (PP_1625 and PP_4646)

7. Ferredoxin oxidoreductase
   Ferredoxin (reduced form 4:2) + H+ + NAD+ <=> Ferredoxin (oxidized form 4:2) + NADH  (cytosol)
   Genes: PP_1625 and PP_4646

8. Ferric dicitrate reductase  frxr 22
   Ferredoxin oxided form 2Fe 2S + Fe(III)dicitrate => 2 Citrate + Ferredoxin oxided form 2Fe 2S + Fe2+  (cytosol)
   Genes: PP_0847 and PP_4646

9. Ferredoxin oxidoreductase
   2 Ferredoxin oxided form 2Fe 2S + H+ + NADP+ <=> 2 Ferredoxin oxided form 2Fe 2S + NADPH  (cytosol)
   Genes: PP_0847 and PP_4646

10. Ferredoxin oxidoreductase
   2 Ferredoxin oxided form 2Fe 2S + H+ + NAD+ <=> 2 Ferredoxin oxided form 2Fe 2S + NADH  (cytosol)
   Genes: PP_0847 and PP_4646

11. Ferric dicitrate reductase  fmn
   2 Fe(III)dicitrate + Reduced FMN => 4 Citrate + 2 Fe2+ + FMN C17H19N4O9P + 2 H+  (cytosol)
   Genes: PP_1638 or PP_4646

12. FMN reductase, EC 1.5.1.-, 1.5.1.38, 1.5.1.39
   FMN C17H19N4O9P + H+ + NADPH <=> Reduced FMN + NADP+  (cytosol)
   Genes: PP_1638

13. FMN reductase, EC 1.5.1.-, 1.5.1.38, 1.5.1.39
   FMN C17H19N4O9P + H+ + NADPH => Reduced FMN + NADP+  (cytosol)
   Genes: PP_0236 or PP_1638 or PP_4646

14. Ferric dicitrate reductase  flxr
   Fe(III)dicitrate + Flavodoxin reduced => 2 Citrate + Fe2+ + Flavodoxin semi oxidized  (cytosol)
   Genes: PP_1638 and PP_4628

15. Flavodoxin reductase (NADPH)
   2 Flavodoxin semi oxidized + NADPH => 2 Flavodoxin reduced + H+ + NADP+  (cytosol)
   Genes: PP_1638 and PP_4628

16. Mycobactin transport via ABC system  periplasm
   ATP C10H12N5O13P3 [cytosol] + Iron III chelated mycobactin T [periplasm] + H2O [cytosol] => ADP C10H12N5O10P2 [cytosol] + Iron III chelated mycobactin T [cytosol] + H+ [cytosol] + Phosphate [cytosol]
   Genes: (PP_2416 and PP_2417 and PP_2418) or (PP_2591 and PP_2592 and PP_2593) or (PP_2591 and PP_2592 and PP_2594)

17. L ornithine 5 monooxygenase
   NADH + O2 + Ornithine => H2O + N5 hydroxyL ornithine + NAD+  (cytosol)
   Genes: PP_3796

18. Pyoverdine maduration I
   Ferribactin Pputida KT2440 specific => Pyoverdine precursor I  (periplasm)
   Genes: PP_4212 and PP_4214 and PP_4215

19. Pyoverdine maduration 2
   Pyoverdine precursor I => Pyoverdine P putida specific  (periplasm)
   Genes: PP_4213

20. Pyoverdine export system
   ATP C10H12N5O13P3 [cytosol] + H2O [cytosol] + Pyoverdine P putida specific [periplasm] => ADP C10H12N5O10P2 [cytosol] + H+ [cytosol] + Phosphate [cytosol] + Pyoverdine P putida specific [extracellular space]
   Genes: PP_4209 and PP_4210 and PP_4211

21. Carboxymycobactin transport via ABC system  periplasm
   ATP C10H12N5O13P3 [cytosol] + Iron(III) chelated carboxymycobactin T (R=8 carbon, final carbon is carboxyl group) [periplasm] + H2O [cytosol] => ADP C10H12N5O10P2 [cytosol] + Iron(III) chelated carboxymycobactin T (R=8 carbon, final carbon is carboxyl group) [cytosol] + H+ [cytosol] + Phosphate [cytosol]
   Genes: (PP_2416 and PP_2417 and PP_2418) or (PP_2591 and PP_2592 and PP_2593) or (PP_2591 and PP_2592 and PP_2594)

Subsystem: Iron uptake and metabolism